One subsystem of FNED7-bin-6 (celawson87/reverseEcology), a genome-scale metabolic model of an organism or community that the file does not name: 13 reactions and 13 genes.
The model file names no subsystems; reactions are grouped by the subsystem or pathway that their identifiers have in BiGG, VMH, KEGG or MetaCyc, so a group may be only a fragment of its pathway.

1. L-Aspartic acid:oxygen oxidoreductase (deaminating), EC 1.4.3.16, 1.4.3.2
   H2O + O2 + L-Aspartate → NH3 + H2O2 + Oxaloacetate  (cytosol)
   Genes: FNED7-bin-6_CDS_2118

2. L-Aspartate:2-oxoglutarate aminotransferase, EC 2.6.1.1
   2-Oxoglutarate + L-Aspartate ⇌ L-Glutamate + Oxaloacetate  (cytosol)
   Genes: FNED7-bin-6_CDS_1919

3. L glutamine D fructose 6 phosphate isomerase deaminating, EC 2.6.1.16
   L-Glutamine + D-fructose-6-phosphate ⇌ L-Glutamate + D-Glucosamine phosphate  (cytosol)
   Genes: FNED7-bin-6_CDS_2023

4. L-Glutamate:NAD+ oxidoreductase (deaminating), EC 1.4.1.2, 1.4.1.3, 1.4.1.4
   H2O + NAD + L-Glutamate ⇌ NADH + NH3 + 2-Oxoglutarate + H+  (cytosol)
   Genes: FNED7-bin-6_CDS_1281

5. 4-Aminobutanoate:2-oxoglutarate aminotransferase, EC 2.6.1.19
   2-Oxoglutarate + GABA ⇌ L-Glutamate + 4-Oxobutanoate  (cytosol)
   Genes: FNED7-bin-6_CDS_2418

6. L-Glutamate:ammonia ligase (ADP-forming), EC 6.3.1.2
   ATP + NH3 + L-Glutamate → ADP + Phosphate + L-Glutamine + H+  (cytosol)
   Genes: FNED7-bin-6_CDS_1828

7. L-Glutamine amidohydrolase, EC 3.5.1.2, 3.5.1.38, 6.3.5.4
   H2O + L-Glutamine → NH3 + L-Glutamate  (cytosol)
   Genes: FNED7-bin-6_CDS_1798

8. L-Glutamate:NADP+ oxidoreductase (deaminating), EC 1.4.1.3, 1.4.1.4
   H2O + NADP + L-Glutamate ⇌ NADPH + NH3 + 2-Oxoglutarate + H+  (cytosol)
   Genes: FNED7-bin-6_CDS_1281

9. L-Glutamate:NADP+ oxidoreductase (transaminating), EC 1.4.1.13
   NADP + 2 L-Glutamate ⇌ NADPH + 2-Oxoglutarate + L-Glutamine + H+  (cytosol)
   Genes: FNED7-bin-6_CDS_1698 and FNED7-bin-6_CDS_1697

10. Carbon dioxide ammonia ligase ADP forming carbamate phosphorylating, EC 6.3.4.16, 6.3.4.16-
   H2O + 2 ATP + CO2 + NH3 ⇌ 2 ADP + Phosphate + 3 H+ + Carbamoylphosphate  (cytosol)
   Genes: FNED7-bin-6_CDS_2442

11. L-Alanine:NAD+ oxidoreductase (deaminating), EC 1.4.1.1
   H2O + NAD + L-Alanine ⇌ NADH + NH3 + Pyruvate + H+  (cytosol)
   Genes: FNED7-bin-6_CDS_1829

12. L-Citrulline:L-aspartate ligase (AMP-forming), EC 6.3.4.5
   ATP + L-Aspartate + Citrulline ⇌ PPi + AMP + 2 H+ + L-Argininosuccinate  (cytosol)
   Genes: FNED7-bin-6_CDS_1451

13. 2 Nomega L argininosuccinate arginine lyase fumarate forming, EC 4.3.2.1
   L-Argininosuccinate ⇌ L-Arginine + Fumarate  (cytosol)
   Genes: FNED7-bin-6_CDS_1645

Subsystem: Alanine, aspartate and glutamate metabolism